One subsystem of pkno (Chenmengpin/computational-biology), a genome-scale metabolic model of an organism or community that the file does not name: 9 reactions.

1. isochorismate synthase, EC 5.4.4.2
   chorismate <=> Isochorismate  (cytosol)

2. 2-succinyl-5-enolpyruvyl-6-hydroxy-3-cyclohexene-1-carboxylate synthase, EC 2.2.1.9
   2-Oxoglutarate + H+ + Isochorismate => 2-succinyl-5-enolpyruvyl-6-hydroxy-3-cyclohexene-1-carboxylate + CO2  (cytosol)

3. 2-succinyl-6-hydroxy-2,4-cyclohexadiene 1-carboxylate synthase, EC 4.2.99.20
   2-succinyl-5-enolpyruvyl-6-hydroxy-3-cyclohexene-1-carboxylate => 2-Succinyl-6-hydroxy-2,4-cyclohexadiene-1-carboxylate + Pyruvate  (cytosol)

4. O-succinylbenzoate-CoA synthase, EC 4.2.1.113
   2-Succinyl-6-hydroxy-2,4-cyclohexadiene-1-carboxylate => H2O + o-Succinylbenzoate  (cytosol)

5. o-succinylbenzoate-CoA ligase, EC 6.2.1.26
   ATP + CoenzymeA + o-Succinylbenzoate => AMP + Diphosphate + O-Succinylbenzoyl-CoA  (cytosol)

6. 1,4-dihydroxy-2-napthoyl-CoA synthase
   H+ + O-Succinylbenzoyl-CoA => 1,4-dihydroxy-2-napthoyl-CoA + H2O  (cytosol)

7. 1,4-dihydroxy-2-napthoyl-CoA thioesterase
   1,4-dihydroxy-2-napthoyl-CoA + H2O => CoenzymeA + 1,4-Dihydroxy-2-naphthoate + H+  (cytosol)

8. DHNATT
   1,4-Dihydroxy-2-naphthoate + Geranylgeranyldiphosphate + H+ => 2-Demethylmenaquinone4 + CO2 + Diphosphate  (cytosol)

9. S-adenosylmethione:2-demethylmenaquinone methyltransferase
   2-Demethylmenaquinone4 + S-Adenosyl-L-methionine => S-Adenosyl-L-homocysteine + H+ + Menaquinone4  (cytosol)

Subsystem: Menaquinone Biosynthesis